MD2 (SystemsBioinformatics/pub-data): Folate Biosynthesis
Organism: Pseudomonas putida KT2440
10 reactions and 10 genes.

1. GTP cyclohydrolase I (GTPCI), EC 3.5.4.16
   GTP + H2O => 2-Amino-4-hydroxy-6-(erythro-1,2,3-trihydroxypropyl)dihydropteridine triphosphate + Formate + H+  (cytosol)
   Genes: PP_2512 or PP_1823
   KEGG R00424; MetaNetX MNXR100453

2. Dihydroneopterin triphosphate pyrophosphatase (DNTPPA), EC 3.6.1.67
   2-Amino-4-hydroxy-6-(erythro-1,2,3-trihydroxypropyl)dihydropteridine triphosphate + H2O => Dihydroneopterin monophosphate + H+ + Diphosphate  (cytosol)
   Genes: PP_4261 or PP_5139
   KEGG R04638; MetaNetX MNXR97680

3. Dihydroneopterin monophosphate dephosphorylase (DNMPPA), EC 3.6.1.-
   Dihydroneopterin monophosphate + H2O => Dihydroneopterin + Phosphate  (cytosol)
   Genes: PP_4261 or PP_5139
   KEGG R04621; MetaNetX MNXR97679

4. Dihydroneopterin aldolase (DHNPA)
   Dihydroneopterin => 2 Amino 4 hydroxy 6 hydroxymethyl 7 8 dihydropteridine + Glycolaldehyde + H+  (cytosol)
   Genes: PP_0392
   MetaNetX MNXR97414

5. Dihydropteroate synthase (DHPS)
   2 Amino 4 hydroxy 6 hydroxymethyl 7 8 dihydropteridine + 4-Aminobenzoate => Dihydropteroate + H2O  (cytosol)
   Genes: PP_4717
   MetaNetX MNXR97438

6. Dihydrofolate synthase (DHFS), EC 6.3.2.12, 6.3.2.17
   ATP + Dihydropteroate + L-Glutamate => ADP + 7,8-Dihydrofolate + H+ + Phosphate  (cytosol)
   Genes: PP_1997
   KEGG R02237; MetaNetX MNXR97403

7. 2-amino-4-hydroxy-6-hydroxymethyldihydropteridine diphosphokinase (HPPK)
   2 Amino 4 hydroxy 6 hydroxymethyl 7 8 dihydropteridine + ATP => 2 Amino 4 hydroxy 6 hydroxymethyl 7 8 dihydropteridine diphosphate + AMP + H+  (cytosol)
   Genes: PP_4698
   MetaNetX MNXR100693

8. Dihydropteroate synthase (FOLD3), EC 2.5.1.15
   2 Amino 4 hydroxy 6 hydroxymethyl 7 8 dihydropteridine diphosphate + 4-Aminobenzoate => Dihydropteroate + Diphosphate  (cytosol)
   Genes: PP_4717
   KEGG R03067; MetaNetX MNXR97439

9. PABB, EC 2.6.1.85
   Chorismate + Ammonium => 4-amino-4-deoxychorismate + H2O  (cytosol)
   Genes: PP_2329
   KEGG R05552; MetaNetX MNXR102311

10. 4-aminobenzoate synthase (ADCL), EC 4.1.3.38
   4-amino-4-deoxychorismate => 4-Aminobenzoate + H+ + Pyruvate  (cytosol)
   Genes: PP_1917
   KEGG R05553; MetaNetX MNXR95436

Genes: PP_1917, PP_1997, PP_0392, PP_4717, PP_4261, PP_5139, PP_2512, PP_1823, PP_4698, PP_2329